Pyrimidine metabolism in Yersinia pestis bv. Antiqua (strain Antiqua)
Subsystem of Path2Models BMID000000141013, a genome-scale metabolic model of Yersinia pestis bv. Antiqua (strain Antiqua). It holds 79 reactions and 86 genes.
The model assigns no subsystems; reactions are grouped by the KEGG pathway of their KEGG reaction, so a group may be only a fragment of its pathway. Arrows are two-way because the pipeline did not curate directions.

1. ATP:UMP phosphotransferase, EC 2.7.4.14, 2.7.4.22, 2.7.4.25, 2.7.4.4
   UDP + ADP <=> ATP + UMP(2-)  (intracellular)
   Genes: YPA_0522 or YPA_0682 or MetaCyc_GHZU_545_MONOMER or MetaCyc_GHZU_715_MONOMER

2. UMP:diphosphate phospho-alpha-D-ribosyltransferase, EC 2.4.2.9
   uracil + 5-phosphoribosyl diphosphate <=> diphosphate(3-) + UMP(2-)  (intracellular)
   Genes: YPA_2264 or MetaCyc_GHZU_2318_MONOMER

3. Orotidine-5'-phosphate:diphosphate phospho-alpha-D-ribosyl-transferase, EC 2.4.2.10
   orotate + 5-phosphoribosyl diphosphate <=> diphosphate(3-) + orotidine 5'-phosphate(3-)  (intracellular)
   Genes: YPA_3497 or MetaCyc_GHZU_3572_MONOMER

4. orotidine-5'-phosphate carboxy-lyase (UMP-forming), EC 4.1.1.23
   H(+) + orotidine 5'-phosphate(3-) <=> CO(2) + UMP(2-)  (intracellular)
   Genes: YPA_1587 or MetaCyc_GHZU_1635_MONOMER

5. ATP:uridine 5'-phosphotransferase, EC 2.7.1.48
   H(+) + ADP + UMP(2-) <=> uridine + ATP  (intracellular)
   Genes: YPA_0818 or MetaCyc_GHZU_852_MONOMER

6. UTP:uridine 5'-phosphotransferase, EC 2.7.1.48
   2 H(+) + UDP + UMP(2-) <=> UTP (3-) + uridine  (intracellular)
   Genes: YPA_0818

7. GTP:uridine 5'-phosphotransferase, EC 2.7.1.48
   H(+) + uridine + GTP <=> H(+) + GDP(2-) + UMP(2-)  (intracellular)
   Genes: YPA_0818 or MetaCyc_GHZU_852_MONOMER

8. GTP:cytidine 5'-phosphotransferase, EC 2.7.1.-, 2.7.1.48
   H(+) + cytidine + GTP <=> H(+) + GDP(2-) + CMP  (intracellular)
   Genes: YPA_0818

9. ITP:uridine 5'-phosphotransferase, EC 2.7.1.48
   2 H(+) + UMP(2-) + IDP <=> uridine + ITP(3-)  (intracellular)
   Genes: YPA_0818

10. ITP:cytidine 5'-phosphotransferase, EC 2.7.1.48
   2 H(+) + CMP + IDP <=> cytidine + ITP(3-)  (intracellular)
   Genes: YPA_0818

11. ATP:cytidine 5'-phosphotransferase, EC 2.7.1.-, 2.7.1.48, 2.7.1.76
   H(+) + CMP + ADP <=> ATP + cytidine  (intracellular)
   Genes: YPA_0818

12. UTP:cytidine 5'-phosphotransferase, EC 2.7.1.48
   2 H(+) + UDP + CMP <=> UTP (3-) + cytidine  (intracellular)
   Genes: YPA_0818

13. dATP:cytidine 5'-phosphotransferase, EC 2.7.1.48
   H(+) + CMP + dADP <=> dATP + cytidine  (intracellular)
   Genes: YPA_0818

14. dGTP:cytidine 5'-phosphotransferase, EC 2.7.1.48
   2 H(+) + CMP + dGDP <=> cytidine + dGTP(3-)  (intracellular)
   Genes: YPA_0818

15. dTTP:cytidine 5'-phosphotransferase, EC 2.7.1.48
   2 H(+) + dTDP + CMP <=> cytidine + dTTP(3-)  (intracellular)
   Genes: YPA_0818

16. dCTP:cytidine 5'-phosphotransferase, EC 2.7.1.48
   2 H(+) + CMP + dCDP <=> cytidine + dCTP(3-)  (intracellular)
   Genes: YPA_0818

17. dUTP:cytidine 5'-phosphotransferase, EC 2.7.1.48
   2 H(+) + CMP + dUDP <=> cytidine + dUTP(3-)  (intracellular)
   Genes: YPA_0818

18. Cytidine-5'-monophosphate phosphohydrolase, EC 3.1.3.1, 3.1.3.2, 3.1.3.5
   H2O + CMP <=> cytidine + phosphate  (intracellular)
   Genes: YPA_2050 or YPA_2586 or YPA_2785

19. Cytidine aminohydrolase, EC 3.5.4.5
   H(+) + H2O + cytidine <=> NH4(+) + uridine  (intracellular)
   Genes: YPA_0807 or MetaCyc_GHZU_841_MONOMER

20. CTP aminohydrolase, EC 3.5.4.13
   H(+) + H2O + CTP(3-) <=> UTP (3-) + NH4(+)  (intracellular)
   Genes: YPA_0819

21. UTP:ammonia ligase (ADP-forming), EC 6.3.4.2
   2 H(+) + CTP(3-) + ADP + phosphate <=> UTP (3-) + NH4(+) + ATP  (intracellular)
   Genes: YPA_2875

22. Cytosine aminohydrolase, EC 3.5.4.1
   H(+) + H2O + cytosine <=> NH4(+) + uracil  (intracellular)
   Genes: YPA_3307 or MetaCyc_GHZU_3377_MONOMER

23. dCTP aminohydrolase, EC 3.5.4.13, 3.5.4.14
   H(+) + H2O + dCTP(3-) <=> NH4(+) + dUTP(3-)  (intracellular)
   Genes: YPA_0819 or MetaCyc_GHZU_853_MONOMER

24. dUTP:uridine 5'-phosphotransferase, EC 2.7.1.48
   2 H(+) + dUDP + UMP(2-) <=> uridine + dUTP(3-)  (intracellular)
   Genes: YPA_0818

25. 2'-Deoxyuridine 5'-triphosphate:oxydized-thioredoxin 2'-oxidoreductase, EC 1.17.4.2
   thioredoxin disulfide + H2O + dUTP(3-) <=> UTP (3-) + thioredoxin  (intracellular)
   Genes: YPA_2956

26. 2'-Deoxyuridine 5'-diphosphate:oxidized-thioredoxin 2'-oxidoreductase, EC 1.17.4.1
   thioredoxin + UDP <=> thioredoxin disulfide + H2O + dUDP  (intracellular)
   Genes: YPA_0927 or YPA_0928 or YPA_2376 or YPA_2377 or MetaCyc_GHZU_962_MONOMER or MetaCyc_GHZU_963_MONOMER or MetaCyc_GHZU_2431_MONOMER or MetaCyc_GHZU_2432_MONOMER

27. ATP:dUDP phosphotransferase, EC 2.7.4.6
   H(+) + ATP + dUDP <=> dUTP(3-) + ADP  (intracellular)
   Genes: YPA_2323

28. dUTP nucleotidohydrolase, EC 3.6.1.19, 3.6.1.23
   H2O + dUTP(3-) <=> H(+) + diphosphate(3-) + dUMP  (intracellular)
   Genes: YPA_3495 or YPA_0320 or MetaCyc_GHZU_3570_MONOMER

29. ATP:dUMP phosphotransferase, EC 2.7.4.14, 2.7.4.22, 2.7.4.25, 2.7.4.4, 2.7.4.9, 2.7.4.-
   dUDP + ADP <=> dUMP + ATP  (intracellular)
   Genes: YPA_1920

30. ATP:deoxyuridine 5'-phosphotransferase, EC 2.7.1.21, 2.7.1.76
   H(+) + dUMP + ADP <=> ATP + 2'-deoxyuridine  (intracellular)
   Genes: YPA_1534 or MetaCyc_GHZU_1582_MONOMER

31. Deoxycytidine aminohydrolase, EC 3.5.4.14, 3.5.4.5
   H(+) + H2O + 2'-deoxycytidine <=> NH4(+) + 2'-deoxyuridine  (intracellular)
   Genes: YPA_0807 or MetaCyc_GHZU_841_MONOMER

32. deoxyuridine:orthophosphate 2-deoxy-D-ribosyltransferase, EC 2.4.2.1, 2.4.2.2, 2.4.2.23, 2.4.2.4
   2'-deoxyuridine + phosphate <=> uracil + 2-deoxy-alpha-D-ribose 1-phosphate(2-)  (intracellular)
   Genes: YPA_3844 or YPA_3846 or YPA_3847 or MetaCyc_GHZU_3938_MONOMER

33. thymidine:phosphate deoxy-alpha-D-ribosyltransferase, EC 2.4.2.2, 2.4.2.4
   thymidine + phosphate <=> thymine + 2-deoxy-alpha-D-ribose 1-phosphate(2-)  (intracellular)
   Genes: YPA_3846 or YPA_3847 or MetaCyc_GHZU_3938_MONOMER

34. 5-Methylcytosine aminohydrolase, EC 3.5.4.1
   H(+) + H2O + 5-methylcytosine <=> NH4(+) + thymine  (intracellular)
   Genes: YPA_3307

35. Uridine:phosphate alpha-D-ribosyltransferase, EC 2.4.2.2, 2.4.2.3
   uridine + phosphate <=> uracil + alpha-D-ribose 1-phosphate(2-)  (intracellular)
   Genes: YPA_0238 or MetaCyc_GHZU_257_MONOMER

36. uracil hydro-lyase (adding D-ribose 5-phosphate;pseudouridine-5'-phosphate-forming), EC 3.2.-.-, 4.2.1.70
   H2O + pseudouridine 5'-phosphate(2-) <=> uracil + D-ribose 5-phosphate  (intracellular)
   Genes: MetaCyc_GHZU_50_MONOMER or MetaCyc_GHZU_1984_MONOMER or MetaCyc_GHZU_2834_MONOMER or MetaCyc_GHZU_4186_MONOMER

37. 5,10-Methylenetetrahydrofolate:dUMP C-methyltransferase, EC 2.1.1.45
   (6R)-5,10-methylenetetrahydrofolate + dUMP <=> dTMP + dihydrofolate(2-)  (intracellular)
   Genes: YPA_0485 or MetaCyc_GHZU_506_MONOMER

38. ATP:dTMP phosphotransferase, EC 2.7.4.12, 2.7.4.9
   dTDP + ADP <=> dTMP + ATP  (intracellular)
   Genes: YPA_1920 or MetaCyc_GHZU_1970_MONOMER

39. Thymidylate 5'-phosphohydrolase, EC 3.1.3.35, 3.1.3.5
   H2O + dTMP <=> thymidine + phosphate  (intracellular)
   Genes: YPA_2050 or YPA_2586 or YPA_2785

40. ATP:thymidine 5'-phosphotransferase, EC 2.7.1.21
   H(+) + dTMP + ADP <=> ATP + thymidine  (intracellular)
   Genes: YPA_1534 or MetaCyc_GHZU_1582_MONOMER

41. UTP:RNA uridylyltransferase, EC 2.7.7.48, 2.7.7.52, 2.7.7.6
   diphosphate(3-) + A 3'-phosphopolynucleotide <=> UTP (3-) + A 3'-phosphopolynucleotide  (intracellular)
   Genes: YPA_3239 or YPA_3503 or YPA_3618 or YPA_3619

42. polyribonucleotide:phosphate uridylyltransferase, EC 2.7.7.8
   UDP + A 3'-phosphopolynucleotide <=> A 3'-phosphopolynucleotide + phosphate  (intracellular)
   Genes: YPA_2992

43. CTP:RNA cytidylyltransferase (DNA-directed), EC 2.7.7.48, 2.7.7.6
   A 3'-phosphopolynucleotide + CTP(3-) <=> diphosphate(3-) + A 3'-phosphopolynucleotide  (intracellular)
   Genes: YPA_3239 or YPA_3503 or YPA_3618 or YPA_3619

44. polyribonucleotide:phosphate cytidylyltransferase, EC 2.7.7.8
   CDP + A 3'-phosphopolynucleotide <=> A 3'-phosphopolynucleotide + phosphate  (intracellular)
   Genes: YPA_2992

45. Deoxycytidine triphosphate:DNA deoxynucleotidyltransferase (DNA-directed), EC 2.7.7.7
   diphosphate(3-) + DNA <=> dCTP(3-) + DNA  (intracellular)
   Genes: YPA_0535 or YPA_0560 or YPA_1157 or YPA_1919 or YPA_2489 or YPA_2616 or YPA_2943 or YPA_3525 or YPA_3856 or YPA_4142 or YPA_MT0059

46. dCTP:uridine 5'-phosphotransferase, EC 2.7.1.48
   2 H(+) + dCDP + UMP(2-) <=> uridine + dCTP(3-)  (intracellular)
   Genes: YPA_0818

47. 2'-Deoxyuridine 5'-triphosphate:oxydized-thioredoxin 2'-oxidoreductase, EC 1.17.4.2
   thioredoxin + CTP(3-) <=> thioredoxin disulfide + H2O + dCTP(3-)  (intracellular)
   Genes: YPA_2956

48. ATP:dCDP phosphotransferase, EC 2.7.4.6
   H(+) + ATP + dCDP <=> dCTP(3-) + ADP  (intracellular)
   Genes: YPA_2323 or MetaCyc_GHZU_2377_MONOMER

49. NADPH:oxidized-thioredoxin oxidoreductase, EC 1.6.4.5, 1.8.1.9
   H(+) + thioredoxin disulfide + NADPH <=> thioredoxin + NADP(+)  (intracellular)
   Genes: YPA_0664 or MetaCyc_GHZU_697_MONOMER

50. 2'-Deoxycytidine diphosphate:oxidized-thioredoxin 2'-oxidoreductase, EC 1.17.4.1
   thioredoxin + CDP <=> thioredoxin disulfide + H2O + dCDP  (intracellular)
   Genes: YPA_0927 or YPA_0928 or YPA_2376 or YPA_2377

51. ATP:dCMP phosphotransferase, EC 2.7.4.14, 2.7.4.25, 2.7.4.-
   dCDP + ADP <=> dCMP(2-) + ATP  (intracellular)
   Genes: YPA_0682 or MetaCyc_GHZU_715_MONOMER

52. 2'-Deoxycytidine 5'-monophosphate phosphohydrolase, EC 3.1.3.-, 3.1.3.5
   H2O + dCMP(2-) <=> 2'-deoxycytidine + phosphate  (intracellular)
   Genes: YPA_2050 or YPA_2586 or YPA_2785

53. dCDP nucleotidohydrolase, EC 3.6.1.12, 3.6.1.15, 3.6.1.19, 3.6.1.6, 3.6.1.9
   H2O + dCDP <=> H(+) + dCMP(2-) + phosphate  (intracellular)
   Genes: YPA_0682

54. dATP:uridine 5'-phosphotransferase, EC 2.7.1.48
   H(+) + dADP + UMP(2-) <=> dATP + uridine  (intracellular)
   Genes: YPA_0818

55. dGTP:uridine 5'-phosphotransferase, EC 2.7.1.48
   2 H(+) + dGDP + UMP(2-) <=> uridine + dGTP(3-)  (intracellular)
   Genes: YPA_0818

56. dTTP:uridine 5'-phosphotransferase, EC 2.7.1.48
   2 H(+) + dTDP + UMP(2-) <=> uridine + dTTP(3-)  (intracellular)
   Genes: YPA_0818

57. deoxythymidine triphosphate:DNA deoxynucleotidyltransferase (DNA-directed), EC 2.7.7.7
   diphosphate(3-) + DNA <=> dTTP(3-) + DNA  (intracellular)
   Genes: YPA_0535 or YPA_0560 or YPA_1157 or YPA_1919 or YPA_2489 or YPA_2616 or YPA_2943 or YPA_3525 or YPA_3856 or YPA_4142 or YPA_MT0059

58. ATP:dTDP phosphotransferase, EC 2.7.4.6
   H(+) + dTDP + ATP <=> dTTP(3-) + ADP  (intracellular)
   Genes: YPA_2323 or MetaCyc_GHZU_2377_MONOMER

59. Uridine 5'-monophosphate phosphohydrolase, EC 3.1.3.1, 3.1.3.2, 3.1.3.25, 3.1.3.31, 3.1.3.5, 3.1.4.16
   H2O + UMP(2-) <=> uridine + phosphate  (intracellular)
   Genes: YPA_2050 or YPA_2586 or YPA_2785

60. Uridine triphosphate pyrophosphohydrolase, EC 3.1.3.31, 3.1.4.1, 3.6.1.19, 3.6.1.23, 3.6.1.8, 3.6.1.9
   H(+) + diphosphate(3-) + UMP(2-) <=> UTP (3-) + H2O  (intracellular)
   Genes: YPA_2876 or YPA_0320

61. ATP:UDP phosphotransferase, EC 2.7.4.6
   H(+) + UDP + ATP <=> UTP (3-) + ADP  (intracellular)
   Genes: YPA_2323 or MetaCyc_GHZU_2377_MONOMER

62. UTP:L-glutamine amido-ligase (ADP-forming), EC 6.3.4.2
   2 H(+) + CTP(3-) + ADP + L-glutamate + phosphate <=> UTP (3-) + H2O + ATP + L-glutamine zwitterion  (intracellular)
   Genes: YPA_2875 or MetaCyc_GHZU_2941_MONOMER

63. hydrogen-carbonate:L-glutamine amido-ligase (ADP-forming, carbamate-phosphorylating), EC 6.3.5.5
   H2O + 2 ATP + L-glutamine zwitterion + bicarbonate <=> 2 H(+) + carbamoyl phosphate(2-) + 2 ADP + L-glutamate + phosphate  (intracellular)
   Genes: YPA_4074 or YPA_4075 or MetaCyc_GHZU_4169_MONOMER or MetaCyc_GHZU_4170_MONOMER

64. carbamoyl-phosphate:L-aspartate carbamoyltransferase, EC 2.1.3.2
   H(+) + N-carbamoyl-L-aspartate(2-) + phosphate <=> carbamoyl phosphate(2-) + L-aspartate(1-)  (intracellular)
   Genes: YPA_3714 or YPA_3715 or MetaCyc_GHZU_3804_MONOMER or MetaCyc_GHZU_3805_MONOMER

65. UTP phosphohydrolase, EC 3.1.3.31, 3.1.3.8, 3.6.1.15, 3.6.1.28, 3.6.1.3, 3.6.1.39, 3.6.1.5, 3.6.1.6, 3.6.1.9, 3.6.3.44, 3.6.4.1, 3.6.4.12, 3.6.4.13, 3.6.4.2, 3.6.4.8, 3.6.4.9
   H(+) + H(+) + UDP + phosphate <=> UTP (3-) + H2O  (intracellular)

66. CTP diphosphohydrolase (diphosphate-forming), EC 3.6.1.-, 3.6.1.19, 3.6.1.8
   H2O + CTP(3-) <=> H(+) + diphosphate(3-) + CMP  (intracellular)
   Genes: YPA_2876 or MetaCyc_GHZU_1572_MONOMER

67. UDP-glucose glucophosphohydrolase, EC 3.6.1.45, 3.6.1.8, 3.6.1.9
   H2O + UDP-D-glucose(2-) <=> 2 H(+) + UMP(2-) + alpha-D-glucose 1-phosphate(2-)  (intracellular)
   Genes: YPA_2876

68. UDP phosphohydrolase, EC 3.1.3.31, 3.6.1.15, 3.6.1.22, 3.6.1.42, 3.6.1.5, 3.6.1.6, 3.6.1.9, 3.6.4.9
   UDP + H2O <=> H(+) + UMP(2-) + phosphate  (intracellular)

69. (S)-dihydroorotate:fumarate oxidoreductase, EC 1.3.98.1
   orotate + succinate(2-) <=> (S)-dihydroorotate + fumarate(2-)  (intracellular)
   Genes: YPA_0710 or MetaCyc_GHZU_743_MONOMER

70. (S)-dihydroorotate amidohydrolase, EC 3.5.2.3
   H2O + (S)-dihydroorotate <=> H(+) + N-carbamoyl-L-aspartate(2-)  (intracellular)
   Genes: YPA_1940 or MetaCyc_GHZU_1990_MONOMER

71. (S)-dihydroorotate:quinone oxidoreductase, EC 1.3.5.2
   orotate + a quinol <=> a quinone + (S)-dihydroorotate  (intracellular)
   Genes: YPA_0710

72. (S)-dihydroorotate:NAD+ oxidoreductase, EC 1.3.1.14, 1.3.3.2, 1.3.99.11
   H(+) + NADH(2-) + orotate <=> (S)-dihydroorotate + NAD(+)  (intracellular)
   Genes: YPA_0710

73. 2',3'-Cyclic UMP 3'-nucleotidohydrolase, EC 3.1.4.16
   H2O + 2',3'-cyclic UMP <=> H(+) + 3'-UMP  (intracellular)
   Genes: YPA_0080

74. 2',3'-Cyclic CMP 3'-nucleotidohydrolase, EC 3.1.4.16
   H2O + 2',3'-cyclic CMP <=> H(+) + 3'-CMP  (intracellular)
   Genes: YPA_0080

75. ATP:pseudouridine 5'-phosphotransferase, EC 2.7.1.83
   H(+) + pseudouridine 5'-phosphate(2-) + ADP <=> ATP + pseudouridine  (intracellular)

76. ATP:CDP phosphotransferase, EC 2.7.4.3, 2.7.4.6
   H(+) + CDP + ATP <=> CTP(3-) + ADP  (intracellular)
   Genes: YPA_2323 or MetaCyc_GHZU_2377_MONOMER

77. CTP phosphohydrolase, EC 3.1.3.2, 3.1.3.8, 3.1.4.16, 3.1.4.37, 3.6.1.15, 3.6.1.28, 3.6.1.3, 3.6.1.5, 3.6.1.6, 3.6.1.9, 3.6.3.44, 3.6.4.1, 3.6.4.12, 3.6.4.13, 3.6.4.2, 3.6.4.8, 3.6.4.9
   H2O + CTP(3-) <=> H(+) + CDP + phosphate  (intracellular)

78. ATP:CMP phosphotransferase, EC 2.7.4.14, 2.7.4.25, 2.7.4.3
   CDP + ADP <=> ATP + CMP  (intracellular)
   Genes: YPA_0682 or MetaCyc_GHZU_715_MONOMER

79. CDP phosphohydrolase, EC 3.1.3.2, 3.1.3.31, 3.1.4.16, 3.1.4.37, 3.6.1.15, 3.6.1.5, 3.6.1.6, 3.6.1.9, 3.6.4.9
   H2O + CDP <=> H(+) + CMP + phosphate  (intracellular)

Genes: YPA_0927, YPA_0928, YPA_2376, YPA_2377, MetaCyc_GHZU_962_MONOMER, MetaCyc_GHZU_963_MONOMER, MetaCyc_GHZU_2431_MONOMER, MetaCyc_GHZU_2432_MONOMER, YPA_0522, YPA_0682, MetaCyc_GHZU_545_MONOMER, MetaCyc_GHZU_715_MONOMER, YPA_4074, YPA_4075, MetaCyc_GHZU_4169_MONOMER, MetaCyc_GHZU_4170_MONOMER, YPA_3714, YPA_3715, MetaCyc_GHZU_3804_MONOMER, MetaCyc_GHZU_3805_MONOMER, YPA_1940, MetaCyc_GHZU_1990_MONOMER, YPA_0710, MetaCyc_GHZU_743_MONOMER, YPA_3497, MetaCyc_GHZU_3572_MONOMER, YPA_2992, YPA_3239, YPA_3503, YPA_3618, YPA_3619, YPA_2323, MetaCyc_GHZU_2377_MONOMER, YPA_0819, YPA_2875, MetaCyc_GHZU_2941_MONOMER, YPA_2264, MetaCyc_GHZU_2318_MONOMER, YPA_0818, MetaCyc_GHZU_852_MONOMER, YPA_2050, YPA_2586, YPA_2785, YPA_0238, MetaCyc_GHZU_257_MONOMER, YPA_0807, MetaCyc_GHZU_841_MONOMER, YPA_3307, MetaCyc_GHZU_3377_MONOMER, YPA_0664, MetaCyc_GHZU_697_MONOMER, YPA_2956, MetaCyc_GHZU_853_MONOMER, YPA_0535, YPA_0560, YPA_1157, YPA_1919, YPA_2489, YPA_2616, YPA_2943, YPA_3525, YPA_3856, YPA_4142, YPA_MT0059, YPA_3495, YPA_0320, MetaCyc_GHZU_3570_MONOMER, YPA_1920, YPA_1534, MetaCyc_GHZU_1582_MONOMER, YPA_3844, YPA_3846, YPA_3847, MetaCyc_GHZU_3938_MONOMER, YPA_0485, MetaCyc_GHZU_506_MONOMER, MetaCyc_GHZU_1970_MONOMER, YPA_1587, MetaCyc_GHZU_1635_MONOMER, YPA_2876, YPA_0080, MetaCyc_GHZU_1572_MONOMER, MetaCyc_GHZU_50_MONOMER, MetaCyc_GHZU_1984_MONOMER, MetaCyc_GHZU_2834_MONOMER, MetaCyc_GHZU_4186_MONOMER